AGORA2 Escherichia coli AD30: Thiamine metabolism
Organism: Escherichia coli AD30
15 reactions and 20 genes.

reaction | equation | compartment | EC | gene rule | PMID
4-amino-5-hydroxymethyl-2-methylpyrimidine synthetase | 5-amino-1-(5-phospho-D-ribosyl)imidazole + Water → 4-Amino-5-hydroxymethyl-2-methylpyrimidine + glycolaldehyde + 0.5 O2 + hydrogenphosphate | cytosol | - | ECAD30_RS02150 | -
hydroxymethylpyrimidine kinase (ATP) | 4-Amino-5-hydroxymethyl-2-methylpyrimidine + ATP → 4-Amino-2-methyl-5-phosphomethylpyrimidine + ADP + proton | cytosol | 2.7.1.49 | ECAD30_RS14125 | -
phosphomethylpyrimidine kinase | 4-Amino-2-methyl-5-phosphomethylpyrimidine + ATP → 2-Methyl-4-amino-5-hydroxymethylpyrimidine diphosphate + ADP | cytosol | 2.7.4.7 | 1169664.3.1877_18.peg | -
thiamine-phosphate diphosphorylase | 2-Methyl-4-amino-5-hydroxymethylpyrimidine diphosphate + 4-Methyl-5-(2-phosphoethyl)-thiazole + proton → Diphosphate + Thiamin monophosphate | cytosol | 2.5.1.3 | ECAD30_RS02145 | -
Thiamin Phosphatase | Water + Thiamin monophosphate → hydrogenphosphate + Thiamin | cytosol | 3.1.3.1, 3.1.3.100, 3.1.3.2 | - | -
thiamine kinase | ATP + Thiamin → ADP + proton + Thiamin monophosphate | cytosol | 2.7.1.89 | WP_001116592.1 or ECAD30_RS10885 | -
thiamine-phosphate kinase | ATP + Thiamin monophosphate → ADP + Thiamine diphosphate | cytosol | 2.7.4.16 | ECAD30_RS12840 or WP_000742109.1 | -
Thiamine-phosphate diphosphorylase | 2-Methyl-4-amino-5-hydroxymethylpyrimidine diphosphate + 4-Methyl-5-[2-(phosphonooxy)ethyl]-1,3-thiazole-2-carboxylate + 2 proton ⇌ Carbon dioxide + Diphosphate + Thiamin monophosphate | cytosol | - | 1169664.3.4506_5.peg | -
thiaminase | Water + Thiamin → 4-Amino-5-hydroxymethyl-2-methylpyrimidine + 4-Methyl-5-(2-hydroxyethyl)-thiazole + proton | cytosol | 3.5.99.2 | WP_001237072.1 or ECAD30_RS08420 or WP_000766871.1 | -
hydroxyethylthiazole kinase | 4-Methyl-5-(2-hydroxyethyl)-thiazole + ATP → 4-Methyl-5-(2-phosphoethyl)-thiazole + ADP + proton | cytosol | 2.7.1.50 | WP_001195564.1 or ECAD30_RS14120 | -
4-amino-2-methyl-5-phosphomethylpyrimidine synthetase | 5-amino-1-(5-phospho-D-ribosyl)imidazole + Water + Nicotinamide adenine dinucleotide → 4-Amino-2-methyl-5-phosphomethylpyrimidine + 2 Formate + 3 proton + Nicotinamide adenine dinucleotide - reduced | cytosol | - | - | -
4-amino-2-methyl-5-phosphomethylpyrimidine synthetase | 5-amino-1-(5-phospho-D-ribosyl)imidazole + S-Adenosyl-L-methionine → 4-Amino-2-methyl-5-phosphomethylpyrimidine + carbon monoxide + 5-Deoxyadenosine + Formate + 2 proton + L-methionine | cytosol | - | 1169664.3.4505_16.peg | -
tRNA uracil 4-sulfurtransferase | Adenylyl-[ThiS protein] + S-sulfanylcysteine-[IscS protein] + Nicotinamide adenine dinucleotide phosphate - reduced ⇌ AMP + HS-[IscS protein] + Nicotinamide adenine dinucleotide phosphate + Thiocarboxy-[ThiS protein] | cytosol | - | 1169664.3.2159_15.peg | -
Thiazole synthase | 1-deoxy-D-xylulose 5-phosphate + Iminoglycine + Thiocarboxy-[ThiS protein] ⇌ 2-[(2R,5Z)-2-Carboxy-4-methylthiazol-5(2H)-ylidene]ethyl phosphate + 2 Water + proton + [ThiS protein] | cytosol | - | 1169664.3.4509.peg | -
thiazole phosphate synthesis | ATP + L-cysteine + 1-deoxy-D-xylulose 5-phosphate + L-tyrosine → 4-Hydroxy-benzyl alcohol + 4-Methyl-5-(2-phosphoethyl)-thiazole + L-alanine + AMP + Carbon dioxide + Water + proton + Diphosphate | cytosol | - | unknown genes and ECAD30_RS02140 and ECAD30_RS02135 and ECAD30_RS02130 | -

Genes: ECAD30_RS02150, 1169664.3.4505_16.peg, 1169664.3.4509.peg, WP_001195564.1, ECAD30_RS14120, ECAD30_RS14125, 1169664.3.1877_18.peg, 1169664.3.2159_15.peg, ECAD30_RS02140, ECAD30_RS02135, ECAD30_RS02130, WP_001116592.1, ECAD30_RS10885, WP_001237072.1, ECAD30_RS08420, WP_000766871.1, ECAD30_RS12840, WP_000742109.1, ECAD30_RS02145, 1169664.3.4506_5.peg